# De Novo Triacylglycerol Biosynthesis TG(18:1(11Z)/22:5(4Z,7Z,10Z,13Z,16Z)/18:1(9Z)) (SMP0022012, PW022887)

Organism: Homo sapiens
Category: Metabolite Pathway / Metabolic

## Reactions
1. NADH + Dihydroxyacetone phosphate + Hydrogen Ion => NAD + Glycerol 3-phosphate; catalysed by Glycerol-3-phosphate dehydrogenase [NAD(+)], cytoplasmic (GPD1)
2. Glycerol 3-phosphate + cis-Vaccenoyl-CoA => Coenzyme A + LPA(18:1(11Z)/0:0); catalysed by Glycerol-3-phosphate acyltransferase 1, mitochondrial (GPAM)
3. Osbondoyl-CoA + LPA(18:1(11Z)/0:0) => Coenzyme A + PA(18:1(11Z)/22:5(4Z,7Z,10Z,13Z,16Z)); catalysed by 1-acyl-sn-glycerol-3-phosphate acyltransferase alpha (AGPAT1)
4. Water + PA(18:1(11Z)/22:5(4Z,7Z,10Z,13Z,16Z)) => DG(18:1(11Z)/22:5(4Z,7Z,10Z,13Z,16Z)/0:0) + Phosphate; catalysed by Phosphatidate phosphatase LPIN1 (LPIN1)
5. DG(18:1(11Z)/22:5(4Z,7Z,10Z,13Z,16Z)/0:0) + Oleoyl-CoA => Coenzyme A + TG(18:1(11Z)/22:5(4Z,7Z,10Z,13Z,16Z)/18:1(9Z)); catalysed by Diacylglycerol O-acyltransferase 1 (DGAT1)

## Linked pathways
Glycolysis via Dihydroxyacetone phosphate

## Proteins
Glycerol-3-phosphate acyltransferase 1, mitochondrial (GPAM, Q9HCL2); Glycerol-3-phosphate dehydrogenase [NAD(+)], cytoplasmic (GPD1, P21695); 1-acyl-sn-glycerol-3-phosphate acyltransferase alpha (AGPAT1, Q99943); Diacylglycerol O-acyltransferase 1 (DGAT1, O75907); Phosphatidate phosphatase LPIN1 (LPIN1, Q14693)

## Metabolites
Coenzyme A; DG(18:1(11Z)/22:5(4Z,7Z,10Z,13Z,16Z)/0:0); Dihydroxyacetone phosphate; Glycerol 3-phosphate; Hydrogen Ion; LPA(18:1(11Z)/0:0); NAD; NADH; Oleoyl-CoA; Osbondoyl-CoA; PA(18:1(11Z)/22:5(4Z,7Z,10Z,13Z,16Z)); Phosphate; TG(18:1(11Z)/22:5(4Z,7Z,10Z,13Z,16Z)/18:1(9Z)); Water; cis-Vaccenoyl-CoA

## Description
A triglyceride (TG, triacylglycerol, TAG, or triacylglyceride) is an ester derived from glycerol and three fatty acids. Triglycerides are the main constituents of body fat in humans and other animals, as well as vegetable fat. They are also present in the blood to enable the bidirectional transference of adipose fat and blood glucose from the liver, and are a major component of human skin oils. (Wikipedia) De novo biosynthesis of triglycerides is also known as the phosphatidic acid pathway, and it is mainly associated with the liver and adipose tissue. All membrane-localized enzymes are coloured dark green in the image. First, dihydroxyacetone phosphate (or glycerone phosphate) from glycolysis is used by the cytosolic enzyme glycerol-3-phosphate dehydrogenase [NAD(+)] to synthesize sn-glycerol 3-phosphate. Second, the mitochondrial outer membrane enzyme glycerol-3-phosphate acyltransferase esterifies an acyl-group to the sn-1 position of sn-glycerol 3-phosphate to form 1-acyl-sn-glycerol 3-phosphate (lysophosphatidic acid or LPA). The next three steps are localized to the endoplasmic reticulum membrane. The enzyme 1-acyl-sn-glycerol-3-phosphate acyltransferase converts LPA into phosphatidic acid (1,2-diacyl-sn-glycerol 3-phosphate) by esterifying an acyl-group to the sn-2 position of the glycerol backbone. Next, magnesium-dependent phosphatidate phosphatase catalyzes the conversion of phosphatidic acid into diacylglycerol. Last, the enzyme diacylglycerol O-acyltransferase synthesizes triacylglycerol from diacylglycerol and a fatty acyl-CoA.

## References
PMID 18238778, PMID 21873652, PMID 16214399, PMID 8944226, PMID 24549054, PMID 7772607, PMID 14702039, PMID 17974005